Path2Models BMID000000140727: Reactions with no subsystem (part 3 of 3)
Organism: Aminobacterium colombiense (strain DSM 12261 / ALA-1)
437 reactions and 264 genes.

- H(+) + an apo glycine-cleavage complex H protein + lipoate + ATP ⇌ diphosphate(3-) + AMP + a [glycine-cleavage complex H protein] N6-lipoyl-L-lysine in the intracellular. MNXR24114_i (EC 2.7.7.63), encoded by MetaCyc_GHQ0_1633_MONOMER or MetaCyc_GHQ0_1637_MONOMER.
- AMP + a [glycine-cleavage complex H protein] N6-lipoyl-L-lysine ⇌ an apo glycine-cleavage complex H protein + lipoyl-AMP(1-) in the intracellular. MNXR62758_i (EC 2.7.7.63), encoded by MetaCyc_GHQ0_1633_MONOMER or MetaCyc_GHQ0_1637_MONOMER.
- AMP + a [lipoyl-carrier protein] N6-lipoyl-L-lysine ⇌ lipoyl-AMP(1-) + lipoylprotein in the intracellular. MNXR63595_i (EC 2.7.7.63), encoded by MetaCyc_GHQ0_1633_MONOMER or MetaCyc_GHQ0_1637_MONOMER.
- H2O + a [lipoyl-carrier protein] N6-lipoyl-L-lysine ⇌ lipoate + lipoylprotein in the intracellular. MNXR62751_i (EC 3.5.1.-), no gene assigned.
- a [lipoyl-carrier protein] N6-lipoyl-L-lysine + glycine cleavage system lipoyl carrier ⇌ a [glycine-cleavage complex H protein] N6-lipoyl-L-lysine + lipoylprotein in the intracellular. MNXR62752_i (EC 2.3.1.200), no gene assigned.
- diphosphate(3-) + AMP + MONOMER0-4166 + phosphate ⇌ carbamoyl phosphate(2-) + EG10487-MONOMER + ATP in the intracellular. MNXR24304_i (EC 2.1.3.-), encoded by MetaCyc_GHQ0_1091_MONOMER.
- ATP + messenger RNA ⇌ diphosphate(3-) + messenger RNA in the intracellular. MNXR62071_i (EC 2.7.7.19), encoded by MetaCyc_GHQ0_1721_MONOMER.
- H(+) + 2 phosphate ⇌ diphosphate(3-) + H2O in the intracellular. diphosphate phosphohydrolase (EC 3.6.1.1), encoded by MetaCyc_GHQ0_608_MONOMER or MetaCyc_GHQ0_1312_MONOMER.
- H2O + thiamine(1+) monophosphate(2-) ⇌ thiamine(1+) + phosphate in the intracellular. MNXR5047_i (EC 3.1.3.2), no gene assigned.
- H(+) + AMP + Thiamine diphosphate ⇌ ATP + thiamine(1+) in the intracellular. MNXR57101_i (EC 2.7.6.2), encoded by MetaCyc_GHQ0_890_MONOMER.
- H2O + dGDP + an oxidized NrdH glutaredoxin-like protein ⇌ GDP(2-) + a reduced NrdH glutaredoxin-like protein in the intracellular. MNXR63988_i (EC 1.17.4.-), no gene assigned.
- H2O + dADP + an oxidized NrdH glutaredoxin-like protein ⇌ ADP + a reduced NrdH glutaredoxin-like protein in the intracellular. MNXR63987_i (EC 1.17.4.-), no gene assigned.
- CDP + an oxidized NrdH glutaredoxin-like protein ⇌ H2O + dCDP + a reduced NrdH glutaredoxin-like protein in the intracellular. MNXR62119_i (EC 1.17.4.-), no gene assigned.
- UDP + a reduced NrdH glutaredoxin-like protein ⇌ H2O + dUDP + an oxidized NrdH glutaredoxin-like protein in the intracellular. MNXR63986_i (EC 1.17.4.-), no gene assigned.
- H(+) + CoA + itaconate(2-) + GTP ⇌ itaconyl-CoA(5-) + GDP(2-) + phosphate in the intracellular. Itaconate:CoA ligase (GDP-forming) (EC 6.2.1.4), encoded by MetaCyc_GHQ0_534_MONOMER.
- H(+) + guanosine 3',5'-bis(diphosphate) + AMP ⇌ ATP + GDP(2-) in the intracellular. MNXR55552_i (EC 2.7.6.5), encoded by MetaCyc_GHQ0_619_MONOMER.
- a biotinylated [BCCP dimer] + malonyl-CoA ⇌ a carboxylated-biotinylated [BCCP dimer] + acetyl-CoA(4-) in the intracellular. MNXR63875_i (EC 6.4.1.2), no gene assigned.
- 2-amino-3-hydroxybutanoic acid ⇌ glycine + acetaldehyde in the intracellular. MNXR63891_i (EC 4.1.2.5), encoded by MetaCyc_GHQ0_1824_MONOMER.
- nitroethane + dioxygen ⇌ nitrite + acetaldehyde + MNXM9214_i in the intracellular. MNXR19333_i (EC 1.13.12.16), encoded by MetaCyc_GHQ0_151_MONOMER or MetaCyc_GHQ0_1111_MONOMER.
- H(+) + 2-iminoacetate + hydrogen peroxide ⇌ glycine + dioxygen in the intracellular. MNXR22261_i (EC 1.4.3.19), no gene assigned.
- 2 Fe(2+) + 2 dioxygen ⇌ 2 Fe(3+) + 2 superoxide in the intracellular. MNXR22215_i, no gene assigned.
- H(+) + Fe(2+) + hydrogen peroxide ⇌ Fe(3+) + H2O + hydroxyl in the intracellular. MNXR62621_i, no gene assigned.
- H(+) + 8-oxo-dGTP ⇌ dGTP(3-) + hydroxyl in the intracellular. MNXR62372_i, no gene assigned.
- H(+) + 8-oxo-GTP ⇌ GTP + hydroxyl in the intracellular. MNXR62371_i, no gene assigned.
- H2O + dGTP(3-) + an oxidized flavodoxin ⇌ a reduced flavodoxin + GTP in the intracellular. MNXR24366_i, no gene assigned.
- H2O + dATP + an oxidized flavodoxin ⇌ ATP + a reduced flavodoxin in the intracellular. MNXR24365_i, no gene assigned.
- H2O + dCTP(3-) + an oxidized flavodoxin ⇌ a reduced flavodoxin + CTP(3-) in the intracellular. MNXR24363_i, no gene assigned.
- H2O + an oxidized flavodoxin + dUTP(3-) ⇌ UTP (3-) + a reduced flavodoxin in the intracellular. MNXR24364_i, no gene assigned.
- H(+) + 2 H(+) + UMP(2-) + 2 phosphate ⇌ UTP (3-) + 2 H2O in the intracellular. MNXR14429_i (EC 3.1.3.2, 3.6.1.29, 3.6.1.5), no gene assigned.
- 2 H2O + CTP(3-) ⇌ H(+) + 2 H(+) + CMP + 2 phosphate in the intracellular. MNXR9881_i (EC 3.6.1.5), no gene assigned.
- 2 H(+) + superoxide + a reduced rubredoxin ⇌ hydrogen peroxide + an oxidized rubredoxin in the intracellular. rubredoxin:superoxide oxidoreductase (EC 1.15.1.2), encoded by MetaCyc_GHQ0_415_MONOMER.
- 2 a biotinylated [BCCP monomer] ⇌ a biotinylated [BCCP dimer] in the intracellular. MNXR22800_i, no gene assigned.
- thioredoxin + a protein-L-methionine-(R)-S-oxide ⇌ thioredoxin disulfide + H2O + L-methionine zwitterion in the intracellular. MNXR61474_i (EC 1.8.4.12), encoded by MetaCyc_GHQ0_490_MONOMER.
- thioredoxin + ribonucleoside diphosphate ⇌ thioredoxin disulfide + H2O + 2'-deoxyribonucleoside diphosphate in the intracellular. 2'-Deoxyribonucleoside diphosphate:oxidized-thioredoxin 2'-oxidoreductase (EC 1.17.4.1), encoded by MetaCyc_GHQ0_120_MONOMER.
- thioredoxin ⇌ thioredoxin disulfide + 2 e(-) in the intracellular. MNXR64198_i, no gene assigned.
- protein polypeptide chain ⇌ a peptide in the intracellular. MNXR61742_i (EC 3.4.11.15, 3.4.11.20, 3.4.11.21, 3.4.11.3, 3.4.11.6, 3.4.18.1, 3.4.21.-, 3.4.21.1, 3.4.21.10, 3.4.21.100, 3.4.21.102, 3.4.21.103, 3.4.21.106, 3.4.21.107, 3.4.21.108, 3.4.21.109, 3.4.21.112, 3.4.21.117, 3.4.21.118, 3.4.21.12, 3.4.21.19, 3.4.21.2, 3.4.21.20, 3.4.21.25, 3.4.21.26, 3.4.21.3, 3.4.21.34, 3.4.21.35, 3.4.21.36, 3.4.21.37, 3.4.21.39, 3.4.21.4, 3.4.21.48, 3.4.21.49, 3.4.21.50, 3.4.21.53, 3.4.21.57, 3.4.21.59, 3.4.21.61, 3.4.21.62, 3.4.21.63, 3.4.21.64, 3.4.21.65, 3.4.21.66, 3.4.21.67, 3.4.21.70, 3.4.21.71, 3.4.21.76, 3.4.21.78, 3.4.21.79, 3.4.21.80, 3.4.21.81, 3.4.21.82, 3.4.21.90, 3.4.21.91, 3.4.21.92, 3.4.21.93, 3.4.21.94, 3.4.21.96, 3.4.21.97, 3.4.21.99, 3.4.22.1, 3.4.22.10, 3.4.22.15, 3.4.22.16, 3.4.22.2, 3.4.22.25, 3.4.22.27, 3.4.22.3, 3.4.22.30, 3.4.22.31, 3.4.22.32, 3.4.22.33, 3.4.22.34, 3.4.22.35, 3.4.22.37, 3.4.22.38, 3.4.22.39, 3.4.22.41, 3.4.22.42, 3.4.22.43, 3.4.22.44, 3.4.22.46, 3.4.22.47, 3.4.22.48, 3.4.22.50, 3.4.22.51, 3.4.22.52, 3.4.22.6, 3.4.22.67, 3.4.22.7, 3.4.22.8, 3.4.23.1, 3.4.23.12, 3.4.23.16, 3.4.23.18, 3.4.23.19, 3.4.23.2, 3.4.23.20, 3.4.23.21, 3.4.23.22, 3.4.23.23, 3.4.23.24, 3.4.23.25, 3.4.23.26, 3.4.23.28, 3.4.23.29, 3.4.23.3, 3.4.23.30, 3.4.23.31, 3.4.23.32, 3.4.23.34, 3.4.23.40, 3.4.23.41, 3.4.23.42, 3.4.23.44, 3.4.23.47, 3.4.23.49, 3.4.23.5, 3.4.24.1, 3.4.24.11, 3.4.24.12, 3.4.24.15, 3.4.24.17, 3.4.24.18, 3.4.24.20, 3.4.24.21, 3.4.24.22, 3.4.24.23, 3.4.24.24, 3.4.24.25, 3.4.24.26, 3.4.24.27, 3.4.24.28, 3.4.24.29, 3.4.24.30, 3.4.24.31, 3.4.24.33, 3.4.24.34, 3.4.24.35, 3.4.24.36, 3.4.24.37, 3.4.24.38, 3.4.24.39, 3.4.24.40, 3.4.24.41, 3.4.24.42, 3.4.24.43, 3.4.24.44, 3.4.24.45, 3.4.24.46, 3.4.24.47, 3.4.24.48, 3.4.24.49, 3.4.24.50, 3.4.24.51, 3.4.24.52, 3.4.24.53, 3.4.24.54, 3.4.24.6, 3.4.24.60, 3.4.24.61, 3.4.24.62, 3.4.24.63, 3.4.24.65, 3.4.24.66, 3.4.24.67, 3.4.24.69, 3.4.24.72, 3.4.24.73, 3.4.24.74, 3.4.24.78, 3.4.24.81, 3.4.24.83, 3.4.24.85, 3.4.25.1, 5.3.4.1), encoded by MetaCyc_GHQ0_1511_MONOMER or MetaCyc_GHQ0_720_MONOMER or MetaCyc_GHQ0_934_MONOMER or MetaCyc_GHQ0_932_MONOMER.
- dipeptide ⇌ a peptide in the intracellular. MNXR61752_i (EC 3.4.14.1), encoded by MetaCyc_GHQ0_1665_MONOMER.
- H2O + a peptide with a leader sequence ⇌ a leader sequence + a peptide in the intracellular. MNXR61786_i (EC 3.4.21.89), encoded by MetaCyc_GHQ0_1586_MONOMER or MetaCyc_GHQ0_1595_MONOMER.
- H2O + peptidoglycan ⇌ N-acetylmuramate + a peptide in the intracellular. MNXR61806_i (EC 3.4.24.32, 3.5.1.28), encoded by MetaCyc_GHQ0_295_MONOMER.
- H2O + a O-sialoglycoprotein ⇌ a peptide in the intracellular. MNXR61809_i (EC 3.4.24.57), encoded by MetaCyc_GHQ0_602_MONOMER.
- 5-L-glutamyl amino acid + a peptide ⇌ a (5-L-glutamyl)-L-peptide + an L-amino acid in the intracellular. MNXR61958_i (EC 2.3.2.2), encoded by MetaCyc_GHQ0_1755_MONOMER.
- H2O + tripeptide ⇌ an L-amino acid + dipeptide in the intracellular. MNXR61746_i (EC 3.4.11.4), encoded by MetaCyc_GHQ0_1241_MONOMER.
- aspartate(1-) + an L-amino acid ⇌ β-aspartyl dipeptide + H2O in the intracellular. MNXR37938_i (EC 3.4.19.-), encoded by MetaCyc_GHQ0_23_MONOMER.
- H2O + a peptide ⇌ an L-amino acid + a peptide in the intracellular. MNXR61739_i (EC 3.4.11.1, 3.4.11.14, 3.4.11.16, 3.4.11.9, 3.4.16.5, 3.4.17.1, 3.4.17.18, 3.4.17.19), encoded by MetaCyc_GHQ0_1708_MONOMER.
- dipeptide ⇌ 2 an L-amino acid in the intracellular. MNXR61750_i (EC 3.4.13.19), encoded by MetaCyc_GHQ0_1707_MONOMER.
- dipeptide ⇌ a small peptide in the intracellular. MNXR49443_i, encoded by MetaCyc_GHQ0_1665_MONOMER.
- (S)-lactate + 2 ferricytochrome c ⇌ 2 a reduced c-type cytochrome + pyruvate in the intracellular. MNXR61999_i (EC 1.1.2.3), encoded by MetaCyc_GHQ0_1377_MONOMER or MetaCyc_GHQ0_1722_MONOMER.
- H2O + cis-aconitate(3-) ⇌ D-threo-isocitrate(3-) in the intracellular. MNXR444_i (EC 4.2.1.3), encoded by MetaCyc_GHQ0_1763_MONOMER.
- H2O + a trans tetradec-2-enoyl-[acp] ⇌ an (3R)-3-hydroxymyristoyl-[acp] in the intracellular. MNXR23879_i (EC 4.2.1.59), no gene assigned.
- 2 H(+) + acetate + L-selenocysteine zwitterion ⇌ H(+) + O-acetyl-L-serine zwitterion + hydrogen selenide in the intracellular. O3-Acetyl-L-serine acetate-lyase (adding hydrogen sulfide) (EC 2.5.1.47), encoded by MetaCyc_GHQ0_96_MONOMER.
- L-cysteine zwitterion + an L-cysteine desulfurase ⇌ L-alanine zwitterion + an [L-cysteine desulfurase]-S-sulfanyl-L-cysteine in the intracellular. MNXR24160_i (EC 2.8.1.7), encoded by MetaCyc_GHQ0_1968_MONOMER or MetaCyc_GHQ0_163_MONOMER.
- AMP + an L-cysteine desulfurase + a thiocarboxy-adenylated-[ThiS-Protein] ⇌ an [L-cysteine desulfurase]-S-sulfanyl-L-cysteine + a carboxy-adenylated-[ThiS sulfur-carrier protein] in the intracellular. MNXR22265_i, no gene assigned.
- an L-cysteine desulfurase + S-sulfanyl-[acceptor] ⇌ an [L-cysteine desulfurase]-S-sulfanyl-L-cysteine + a sulfur acceptor in the intracellular. MNXR49618_i, encoded by MetaCyc_GHQ0_1968_MONOMER or MetaCyc_GHQ0_163_MONOMER.
- H(+) + L-cysteine zwitterion + a sulfur acceptor ⇌ L-alanine zwitterion + S-sulfanyl-[acceptor] in the intracellular. MNXR62633_i (EC 2.8.1.7), encoded by MetaCyc_GHQ0_1968_MONOMER or MetaCyc_GHQ0_163_MONOMER.
- L-cysteine zwitterion + a [ThiI sulfur-carrier protein]-L-cysteine ⇌ a [ThiI sulfur-carrier protein]-S-sulfanylcysteine + L-alanine zwitterion in the intracellular. MNXR49832_i (EC 2.8.1.7), encoded by MetaCyc_GHQ0_1968_MONOMER or MetaCyc_GHQ0_163_MONOMER.
- a ThiI sulfur-carrier protein + AMP + a thiocarboxy-adenylated-[ThiS-Protein] ⇌ a [ThiI sulfur-carrier protein]-S-sulfanylcysteine + a carboxy-adenylated-[ThiS sulfur-carrier protein] in the intracellular. MNXR24016_i, no gene assigned.
- (1R,2S)-homoisocitrate ⇌ (2R)-homocitrate in the intracellular. (R)-2-hydroxybutane-1,2,4-tricarboxylate hydro-lyase [(1R,2S)-1-hydroxybutane-1,2,4-tricarboxylate-forming] (EC 4.2.1.114), encoded by AMICO_RS08680 [Amico_1704].
- (2S)-2-isopropylmalate(2-) ⇌ (2R,3S)-3-isopropylmalate(2-) in the intracellular. 3-isopropylmalate dehydratase (EC 4.2.1.33), encoded by AMICO_RS00480 [Amico_0100] or AMICO_RS00475 [Amico_0099] or AMICO_RS08675 [Amico_1703] or MetaCyc_GHQ0_99_MONOMER or MetaCyc_GHQ0_1762_MONOMER or MetaCyc_GHQ0_1763_MONOMER.
- sn-glycerol 1-phosphate(2-) + a diacylglycerol prolipoprotein ⇌ a prolipoprotein + sn-glycerol 3-phosphate(2-) in the intracellular. MNXR63856_i, encoded by MetaCyc_GHQ0_719_MONOMER.
- H(+) + N-acetylmuramoyl-L-alanyl-D-glutamyl-L-lysyl-D-alanine-diphosphoundecaprenyl-N-acetylglucosamine + UDP ⇌ N-acetylmuramoyl-L-alanyl-γ-D-glutamyl-L-lysyl- D-alanyl-diphosphoundecaprenol + UDP-N-acetyl-alpha-D-glucosamine(2-) in the intracellular. MNXR62354_i (EC 2.4.1.227), encoded by MetaCyc_GHQ0_855_MONOMER.
- ditrans,octacis-undecaprenyl phosphate + UDP-N-acetylmuramoyl-L-alanyl-γ-D-glutamyl-L-lysyl-D-alanine ⇌ N-acetylmuramoyl-L-alanyl-γ-D-glutamyl-L-lysyl- D-alanyl-diphosphoundecaprenol + UMP(2-) in the intracellular. MNXR37391_i (EC 2.7.8.13), encoded by MetaCyc_GHQ0_852_MONOMER.
- UDP-N-acetylmuramoyl-L-alanyl-gamma-D-glutamyl-L-lysyl-D-alanyl-D-alanine(3-) + ditrans,octacis-undecaprenyl phosphate ⇌ undecaprenyldiphosphonato-N-acetylmuramoyl-L-alanyl-D-gamma-glutamyl-L-lysyl-D-alanyl-D-alanine + UMP(2-) in the intracellular. MNXR36198_i (EC 2.7.8.13), encoded by MetaCyc_GHQ0_852_MONOMER.
- UMP(2-) + α-D-galactosyl-diphosphoundecaprenol ⇌ ditrans,octacis-undecaprenyl phosphate + UDP-alpha-D-galactose in the intracellular. MNXR61617_i (EC 2.7.8.6), encoded by MetaCyc_GHQ0_1776_MONOMER.
- UMP(2-) + H2O ⇌ uridine + phosphate in the intracellular. RXN-14025, encoded by MetaCyc_GHQ0_1630_MONOMER.
- UDP-N-acetylmuramoyl-L-alanyl-D-glutamyl-6-carboxy-L-lysyl-D-alanyl-D-alanine + trans,octacis-decaprenyl phosphate ⇌ N-acetylmuramoyl-pentapeptide-diphospho-decaprenol + UMP(2-) in the intracellular. MNXR62269_i (EC 2.7.8.-), encoded by MetaCyc_GHQ0_852_MONOMER.
- H(+) + N-acetylglucosamine--N-acetylmuramyl-(pentapeptide) pyrophosphoryl-decaprenol + UDP ⇌ N-acetylmuramoyl-pentapeptide-diphospho-decaprenol + UDP-N-acetyl-alpha-D-glucosamine(2-) in the intracellular. MNXR62270_i (EC 2.4.1.227), encoded by MetaCyc_GHQ0_855_MONOMER.
- L-5-benzyl-hydantoin ⇌ D-5-benzyl-hydantoin in the intracellular. MNXR63743_i, encoded by MetaCyc_GHQ0_520_MONOMER or MetaCyc_GHQ0_523_MONOMER or MetaCyc_GHQ0_1535_MONOMER or MetaCyc_GHQ0_1892_MONOMER.
- limit dextrin ⇌ a limit dextrin with short branches in the intracellular. MNXR63669_i (EC 2.4.1.25), encoded by MetaCyc_GHQ0_234_MONOMER.
- beta-D-glucose + a debranched limit dextrin ⇌ a limit dextrin with short branches + H2O in the intracellular. MNXR19762_i (EC 3.2.1.33), no gene assigned.
- ATP + double-stranded DNA ⇌ a negatively supercoiled DNA + ADP + phosphate in the intracellular. MNXR61838_i (EC 5.99.1.3), encoded by MetaCyc_GHQ0_252_MONOMER or MetaCyc_GHQ0_1706_MONOMER.
- a negatively supercoiled DNA ⇌ a relaxed DNA in the intracellular. MNXR20040_i (EC 5.99.1.2), encoded by MetaCyc_GHQ0_1579_MONOMER.
- double-stranded DNA ⇌ a 5'-phosphooligonucleotide in the intracellular. MNXR63859_i (EC 3.1.11.5), encoded by MetaCyc_GHQ0_1703_MONOMER.
- peptidylproline (ω = 180) ⇌ peptidylproline (ω = 0) in the intracellular. MNXR49336_i (EC 5.2.1.8), encoded by MetaCyc_GHQ0_81_MONOMER or MetaCyc_GHQ0_1885_MONOMER.
- ADP + single-stranded DNA + phosphate ⇌ a supercoiled duplex DNA + ATP in the intracellular. MNXR63871_i, encoded by MetaCyc_GHQ0_714_MONOMER or MetaCyc_GHQ0_1227_MONOMER or MetaCyc_GHQ0_1461_MONOMER or MetaCyc_GHQ0_1471_MONOMER.
- a (R)-3-hydroxycerotoyl-[acp] ⇌ a trans-hexacos-2-enoyl-[acp] + H2O in the intracellular. MNXR20822_i (EC 2.3.1.-), no gene assigned.
- H(+) + a protein N-phospho-L-histidine + ADP ⇌ ATP + a [protein]-L-histidine in the intracellular. MNXR19579_i (EC 2.7.13.3), encoded by MetaCyc_GHQ0_449_MONOMER or MetaCyc_GHQ0_1257_MONOMER or MetaCyc_GHQ0_1957_MONOMER or MetaCyc_GHQ0_425_MONOMER.
- CMP + H2O ⇌ cytidine + phosphate in the intracellular. RXN-14026, encoded by MetaCyc_GHQ0_1630_MONOMER.
- a tRNA pseudouridine38-40 ⇌ a tRNA uridine38-40 in the intracellular. MNXR48354_i (EC 5.4.99.12), encoded by MetaCyc_GHQ0_384_MONOMER or MetaCyc_GHQ0_1004_MONOMER or MetaCyc_GHQ0_1013_MONOMER or MetaCyc_GHQ0_684_MONOMER.
- H2O + a nucleoside 2',3'-cyclic phosphate ⇌ H(+) + nucleoside 3'-phosphate in the intracellular. Nucleoside-2',3'-cyclic-phosphate 3'-nucleotidohydrolase (EC 3.1.4.16), encoded by MetaCyc_GHQ0_1459_MONOMER.
- H(+) + dTDP + alpha-D-FucNAc4-(1->4)-beta-D-ManNAcA-(1->4)-D-GlcNAc-undecaprenyl diphosphate ⇌ beta-D-ManNAcA-(1->4)-alpha-D-GlcNAc-1-diphospho-ditrans,octacis-undecaprenol + dTDP-4-acetamido-4,6-dideoxy-D-galactose in the intracellular. MNXR61951_i (EC 2.4.1.-), encoded by MetaCyc_GHQ0_1794_MONOMER.
- sedoheptulose 7-phosphate(2-) ⇌ D-glycero-D-manno-heptose 7-phosphate in the intracellular. D-glycero-beta-D-manno-heptose-7-phosphate aldose-ketose-isomerase (EC 5.3.1.28), encoded by MetaCyc_GHQ0_1415_MONOMER.
- H(+) + UDP + N-acetyl-beta-D-mannosaminyl-(1->4)-N-acetyl-D-glucosaminyl undecaprenyl diphosphate ⇌ N-acetyl-D-glucosaminyldiphospho-ditrans,octacis-undecaprenol + UDP-N-acetyl-alpha-D-mannosamine in the intracellular. UDP-N-acetyl-D-mannosamine:N-acetyl-beta-D-glucosaminyldiphosphoundecaprenol beta-1,4-N-acetylmannosaminyltransferase (EC 2.4.1.187), encoded by MetaCyc_GHQ0_1039_MONOMER.
- (6R)-5,10-methenyltetrahydrofolate + ADP + phosphate ⇌ (6S)-5-formyltetrahydrofolate(2-) + ATP in the intracellular. MNXR2316_i (EC 6.3.3.2), no gene assigned.
- single-stranded DNA ⇌ a short RNA Segment in the intracellular. MNXR63873_i (EC 2.7.7.-), encoded by MetaCyc_GHQ0_609_MONOMER.
- (S)-methylmalonyl-CoA ⇌ (R)-methylmalonyl-CoA in the intracellular. MNXR62032_i (EC 5.1.99.1), encoded by MetaCyc_GHQ0_266_MONOMER.
- GlcNAc-1,6-anhMurNAc-L-Ala-γ-D-Glu-DAP-D-Ala + H2O ⇌ N-acetyl-β-D-glucosamine(anhydrous)-N-acetylmuramate + L-alanyl-gamma-D-glutamyl-meso-diaminopimelate-D-alanine in the intracellular. MNXR24228_i (EC 3.5.1.28), encoded by MetaCyc_GHQ0_295_MONOMER.
- H2O + limit dextrin ⇌ alpha-maltotetraose + a debranched limit dextrin in the intracellular. MNXR63884_i (EC 3.2.1.33), no gene assigned.
- alpha-D-glucose 1-phosphate(2-) ⇌ a debranched limit dextrin + phosphate in the intracellular. MNXR37839_i (EC 2.4.1.1), encoded by MetaCyc_GHQ0_233_MONOMER.
- beta-D-glucose + alpha-maltotetraose ⇌ alpha-maltotriose + beta-maltose in the intracellular. MNXR39730_i (EC 2.4.1.25), encoded by MetaCyc_GHQ0_234_MONOMER.
- linear maltodextrin + alpha-D-glucose ⇌ linear maltodextrin + beta-maltose in the intracellular. MNXR62566_i (EC 2.4.1.25), encoded by MetaCyc_GHQ0_234_MONOMER.
- linear maltodextrin + phosphate ⇌ linear maltodextrin + alpha-D-glucose 1-phosphate(2-) in the intracellular. 1,4-alpha-D-Glucan:orthophosphate alpha-D-glucosyltransferase (EC 2.4.1.1), encoded by MetaCyc_GHQ0_233_MONOMER.
- limit dextrin + alpha-D-glucose 1-phosphate(2-) ⇌ glycogen + phosphate in the intracellular. MNXR61973_i (EC 2.4.1.1), encoded by MetaCyc_GHQ0_233_MONOMER.
- alpha-maltotetraose + alpha-D-glucose 1-phosphate(2-) ⇌ glycogen + phosphate in the intracellular. MNXR37145_i (EC 2.4.1.1), encoded by MetaCyc_GHQ0_233_MONOMER.
- a long-linear glucan + phosphate ⇌ a long-linear glucan + alpha-D-glucose 1-phosphate(2-) in the intracellular. MNXR37629_i (EC 2.4.1.1), encoded by MetaCyc_GHQ0_233_MONOMER.
- a long-linear glucan + alpha-D-glucose ⇌ a short glucan in the intracellular. MNXR22483_i (EC 2.4.1.25), encoded by MetaCyc_GHQ0_234_MONOMER.
- a linear malto-oligosaccharide + phosphate ⇌ a linear malto-oligosaccharide + alpha-D-glucose 1-phosphate(2-) in the intracellular. MNXR37560_i (EC 2.4.1.1), encoded by MetaCyc_GHQ0_233_MONOMER.
- alpha-maltotriose + alpha-D-glucose 1-phosphate(2-) ⇌ alpha-maltotetraose + phosphate in the intracellular. MNXR39737_i (EC 2.4.1.1), encoded by MetaCyc_GHQ0_233_MONOMER.
- phosphate + alpha-D-glucose ⇌ alpha-D-glucose 1-phosphate(2-) + alpha-D-glucose in the intracellular. MNXR63885_i (EC 2.4.1.1), encoded by MetaCyc_GHQ0_233_MONOMER.
- ADP + alpha-D-glucose ⇌ ADP-D-glucose + alpha-D-glucose in the intracellular. MNXR61972_i (EC 2.4.1.21), encoded by MetaCyc_GHQ0_232_MONOMER.
- H2O + alpha-maltotriose ⇌ beta-maltose + alpha-D-glucose in the intracellular. MNXR39720_i (EC 3.2.1.20), no gene assigned.
- H2O + nigerose ⇌ 2 alpha-D-glucose in the intracellular. MNXR14470_i (EC 3.2.1.-, 3.2.1.20, 3.2.1.3), encoded by MetaCyc_GHQ0_236_MONOMER or MetaCyc_GHQ0_1293_MONOMER.
- beta-D-glucose 1-phosphate(2-) ⇌ alpha-D-glucose 1-phosphate(2-) in the intracellular. MNXR37313_i, no gene assigned.
- alpha-maltotriose + glucan ⇌ D-glucopyranose + glucan in the intracellular. MNXR62592_i (EC 2.4.1.25), encoded by MetaCyc_GHQ0_234_MONOMER.
- ethanol + phosphate ⇌ ethyl phosphate(2-) + H2O in the intracellular. MNXR23435_i (EC 3.1.3.1), encoded by MetaCyc_GHQ0_1757_MONOMER.
- D-arabinose 5-phosphate ⇌ D-ribulose 5-phosphate(2-) in the intracellular. D-arabinose-5-phosphate aldose-ketose-isomerase (EC 5.3.1.13), encoded by MetaCyc_GHQ0_1548_MONOMER.
- a primary alcohol + phosphate ⇌ phosphate monoester (0) + H2O in the intracellular. phosphate-monoester phosphohydrolase (EC 3.1.3.1, 3.1.3.2), encoded by MetaCyc_GHQ0_1757_MONOMER.
- 3-methyladenine + a DNA containing a purinic site ⇌ a DNA with alkylated adenine + H2O in the intracellular. MNXR24216_i (EC 3.2.2.20), encoded by MetaCyc_GHQ0_166_MONOMER.
- cellodextrin ⇌ cellulose + H2O in the intracellular. MNXR49662_i (EC 3.2.1.4), encoded by MetaCyc_GHQ0_236_MONOMER or MetaCyc_GHQ0_1293_MONOMER.
- a peptidoglycan dimer (meso-diaminopimelate containing) + 2 H2O ⇌ a peptidoglycan with D,D cross-links (meso-diaminopimelate containing) + 2 D-alanine zwitterion + Undecaprenyl diphosphate in the intracellular. MNXR62348_i (EC 3.4.16.4), encoded by MetaCyc_GHQ0_849_MONOMER.
- 4 H2O + 2 a peptidoglycan dimer (mycobacteria) ⇌ H(+) + a peptidoglycan with D,D cross-links (mycobacteria) + 4 D-alanine zwitterion + ω, mono-trans,octa-cis-decaprenyl diphosphate in the intracellular. MNXR21182_i, encoded by MetaCyc_GHQ0_790_MONOMER.
- H(+) + ω, mono-trans,octa-cis-decaprenyl diphosphate + a peptidoglycan dimer (mycobacteria) ⇌ 2 N-acetylglucosamine--N-acetylmuramyl-(pentapeptide) pyrophosphoryl-decaprenol in the intracellular. MNXR21372_i (EC 2.4.1.-), encoded by MetaCyc_GHQ0_790_MONOMER.
- 4 H2O + 2 a peptidoglycan dimer (mycobacteria) ⇌ H(+) + a peptidoglycan with L,D cross-links (mycobacteria) + 4 D-alanine zwitterion + ω, mono-trans,octa-cis-decaprenyl diphosphate in the intracellular. MNXR21181_i, no gene assigned.
- undecaprenyldiphosphonato-N-acetyl-(N-acetylglucosaminyl)muramoyl-L-alanyl-gamma-D-glutamyl-L-lysyl-D-alanyl-D-alanine + peptidoglycan ⇌ peptidoglycan + Undecaprenyl diphosphate in the intracellular. MNXR61525_i (EC 2.4.1.129), encoded by MetaCyc_GHQ0_626_MONOMER or MetaCyc_GHQ0_849_MONOMER.
- H(+) + a peptidoglycan dimer (tetrapeptide) + Undecaprenyl diphosphate ⇌ 2 N-acetylmuramoyl-L-alanyl-D-isoglutaminyl-N-(β-D-asparaginyl)-L-lysyl-D-alanine-diphosphoundecaprenyl-N-acetylglucosamine in the intracellular. MNXR62355_i (EC 2.4.1.129), encoded by MetaCyc_GHQ0_626_MONOMER or MetaCyc_GHQ0_849_MONOMER.
- H(+) + a peptidoglycan dimer (S. aureus) + Undecaprenyl diphosphate ⇌ 2 undecaprenyldiphospho-N-acetyl-(N-acetylglucosaminyl)muramoyl-L-alanyl-D-isoglutaminyl-(glycyl)5-L-lysyl-D-alanyl-D-alanine in the intracellular. MNXR62347_i (EC 2.4.1.129), encoded by MetaCyc_GHQ0_626_MONOMER or MetaCyc_GHQ0_849_MONOMER.
- H(+) + a peptidoglycan dimer (meso-diaminopimelate containing) + Undecaprenyl diphosphate ⇌ 2 N-acetylmuramoyl-L-alanyl-D-glutamyl-meso-2,6-diaminopimelyl-D-alanyl-D-alanine-diphosphoundecaprenyl-N-acetylglucosamine in the intracellular. MNXR63920_i (EC 2.4.1.129), encoded by MetaCyc_GHQ0_626_MONOMER or MetaCyc_GHQ0_849_MONOMER.
- H(+) + a peptidoglycan dimer (E. faeciums) + Undecaprenyl diphosphate ⇌ 2 N-acetylmuramoyl-L-alanyl-D-isoglutaminyl-N-(β-D-asparaginyl)-L-lysyl-D-alanyl-D-alanine-diphosphoundecaprenyl-N-acetylglucosamine in the intracellular. MNXR62357_i (EC 2.4.1.129), encoded by MetaCyc_GHQ0_626_MONOMER or MetaCyc_GHQ0_849_MONOMER.
- hypoglycin A + glutathione ⇌ hypoglycin B + L-cysteinylglycine in the intracellular. MNXR23659_i (EC 2.3.2.2), encoded by MetaCyc_GHQ0_1755_MONOMER.
- a cis-Δ3-decenoyl-[acp] ⇌ a trans-Δ2-decenoyl-[acp] in the intracellular. MNXR20037_i (EC 5.3.3.14), no gene assigned.
- DNA combined with exogenous DNA to form a recombinational junction ⇌ resolution of recombinational junction formation of two intact strands in the intracellular. MNXR19655_i (EC 3.1.22.4), encoded by MetaCyc_GHQ0_1073_MONOMER or MetaCyc_GHQ0_902_MONOMER.
- a (R)-3-hydroxylignoceroyl-[acp] ⇌ a trans-tetracos-2-enoyl-[acp] + H2O in the intracellular. MNXR24544_i (EC 2.3.1.-), no gene assigned.
- D-galacturonate ⇌ D-tagaturonate in the intracellular. MNXR2850_i (EC 5.3.1.12), no gene assigned.
- H2O + Asn-tRNA(Asn) ⇌ 2 H(+) + L-asparagine zwitterion + tRNA(Asn) in the intracellular. MNXR62606_i (EC 3.1.1.29), encoded by MetaCyc_GHQ0_773_MONOMER.
- a (R)-3-hydroxyarachidoyl-[acp] ⇌ a trans-eicos-2-enoyl-[acp] + H2O in the intracellular. MNXR24494_i (EC 2.3.1.-), no gene assigned.
- H2O + N-substituted aminoacyl-tRNA ⇌ an N-substituted amino acid + polynucleotide in the intracellular. MNXR61873_i (EC 3.1.1.29), encoded by MetaCyc_GHQ0_773_MONOMER.
- a DNA containing a apyrimidinic site ⇌ a damaged DNA pyrimidine in the intracellular. MNXR24138_i (EC 4.2.99.18), encoded by MetaCyc_GHQ0_1086_MONOMER.
- a 3' half-tRNA molecule with a hydroxyl on its 5' end ⇌ a ligated tRNA in the intracellular. MNXR24190_i (EC 6.5.1.-), encoded by MetaCyc_GHQ0_406_MONOMER.
- a DNA containing 6-O-methylguanine + peptidyl-cysteine ⇌ DNA (without 6-O-methylguanine) + a protein-S-methyl-L-cysteine in the intracellular. MNXR61487_i (EC 2.1.1.63), encoded by MetaCyc_GHQ0_495_MONOMER.
- an AP(apurinic or apyrimidinic) site created by glycosylic bond cleavage ⇌ AP site removed from DNA in the intracellular. MNXR19648_i (EC 3.1.21.2), encoded by MetaCyc_GHQ0_759_MONOMER.
- a 3'-terminal unsaturated sugar + a 5'-phosphopolynucleotide ⇌ a DNA containing abasic site in the intracellular. MNXR20028_i (EC 4.2.99.18), encoded by MetaCyc_GHQ0_1086_MONOMER.
- cyclobutadipyrimidine ⇌ DNA-Adjacent-Pyrimidines in the intracellular. MNXR61929_i (EC 4.1.99.3), encoded by MetaCyc_GHQ0_1905_MONOMER.
- ATP + cob(I)yrinate a,c-diamide ⇌ adenosylcob(III)yrinate a,c-diamide + triphosphate(4-) in the intracellular. MNXR62102_i (EC 2.5.1.17), encoded by MetaCyc_GHQ0_455_MONOMER or MetaCyc_GHQ0_1090_MONOMER.
- H2O + phosphatidylglycerophosphate (1-octadecenoyl(9Z), 2-palmitoyl) ⇌ phosphate + 1-18:1-2-16:0-phosphatidylglycerol in the intracellular. MNXR62919_i (EC 3.1.3.27), encoded by MetaCyc_GHQ0_404_MONOMER.
- beta-lactam + H2O ⇌ a substituted β-amino acid in the intracellular. beta-Lactamhydrolase (EC 3.5.2.6), encoded by MetaCyc_GHQ0_823_MONOMER or MetaCyc_GHQ0_1566_MONOMER.
- a D-5-monosubstituted hydantoin ⇌ an L-5-monosubstituted hydantoin in the intracellular. D-5-monosubstituted-hydantoin racemase (EC 5.1.99.5), encoded by MetaCyc_GHQ0_520_MONOMER or MetaCyc_GHQ0_523_MONOMER or MetaCyc_GHQ0_1535_MONOMER or MetaCyc_GHQ0_1892_MONOMER.
- glycine + L-tyrosine zwitterion + L-aspartate(1-) + L-lysinium(1+) + L-threonine zwitterion + L-isoleucine zwitterion + L-leucine zwitterion + L-valine zwitterion + L-argininium(1+) + L-asparagine zwitterion + glutamate(1-) + L-glutamine zwitterion + L-proline + L-histidine zwitterion + L-alanine zwitterion + L-serine + L-cysteine zwitterion + L-methionine zwitterion + L-phenylalanine + L-tryptophan zwitterion + AMP + GMP(3-) + CMP + UMP(2-) + dAMP + dGMP(2-) + dCMP(2-) + dTMP + glycogen + ATP → ADP + phosphate + biomass in the biomass. BIOMASS_REACTION, no gene assigned.